One subsystem of AGORA2 Escherichia coli E24377A, a genome-scale metabolic model of Escherichia coli E24377A, version 2.01: 38 reactions and 69 genes.

1. 6-phospho-beta-glucosidase, EC 3.2.1.86
   H2O + Salicin 6-phosphate -> 2-(Hydroxymethyl)phenol + D-Glucose 6-phosphate  (cytosol)
   Genes: WP_000078722.1 or ECE24377A_RS10235 or WP_001363803.1 or ECE24377A_RS22655 or WP_000012618.1 or ECE24377A_RS17805 or WP_000110316.1 or WP_000643226.1
   MetaNetX MNXR68225

2. alpha-D-Glucose 6-phosphate ketol-isomerase, EC 5.3.1.9
   D-Glucose 6-phosphate <-> beta-D-glucose 6-phosphate  (cytosol)
   Genes: ECE24377A_RS24315 or WP_000790009.1
   MetaNetX MNXR69084

3. beta-D-Glucose 6-phosphate ketol-isomerase, EC 5.3.1.9
   beta-D-glucose 6-phosphate <-> D-Fructose 6-phosphate  (cytosol)
   Genes: WP_000790009.1 or ECE24377A_RS24315
   MetaNetX MNXR82946

4. Phosphofructokinase, EC 2.7.1.11
   ATP + D-Fructose 6-phosphate -> ADP + D-Fructose 1,6-bisphosphate + H+  (cytosol)
   Genes: 331111.12.2221_23.peg or 331111.12.4669_22.peg
   MetaNetX MNXR102507

5. Fructose-Bisphosphate Aldolase, EC 4.1.2.13
   D-Fructose 1,6-bisphosphate <-> Dihydroxyacetone phosphate + Glyceraldehyde 3-phosphate  (cytosol)
   Genes: 331111.12.2666_4.peg or 331111.12.3527_5.peg
   Rhea 14732; KEGG R01068; MetaNetX MNXR99459

6. Triose-Phosphate Isomerase, EC 5.3.1.1
   Dihydroxyacetone phosphate <-> Glyceraldehyde 3-phosphate  (cytosol)
   Genes: 331111.12.4673_45.peg
   KEGG R01015; MetaNetX MNXR104918

7. Glyceraldehyde-3-Phosphate Dehydrogenase, EC 1.2.1.12, 1.2.1.59
   Glyceraldehyde 3-phosphate + NAD+ + phosphate <-> 3-Phospho-D-glyceroyl phosphate + H+ + NADH  (cytosol)
   Genes: 331111.12.1882_11.peg
   Rhea 10303; KEGG R01061; MetaNetX MNXR100040

8. Acylphosphatase, EC 3.6.1.7
   3-Phospho-D-glyceroyl phosphate + H2O -> 3-Phospho-D-glycerate + H+ + phosphate  (cytosol)
   Genes: ECE24377A_RS06915
   KEGG R01515; MetaNetX MNXR95410

9. Phosphoglycerate Kinase, EC 2.7.2.3
   3-Phospho-D-glycerate + ATP <-> 3-Phospho-D-glyceroyl phosphate + ADP  (cytosol)
   Genes: 331111.12.3528_30.peg
   Rhea 14804; KEGG R01512; MetaNetX MNXR102538

10. Diphosphoglyceromutase, EC 5.4.2.4
   3-Phospho-D-glyceroyl phosphate <-> 2,3-bisphosphonato-D-glycerate(5-) + H+  (cytosol)
   Genes: ECE24377A_RS13325
   MetaNetX MNXR97765

11. Phosphoglycerate Mutase, EC 5.4.2.1, 5.4.2.11, 5.4.2.12
   D-Glycerate 2-phosphate <-> 3-Phospho-D-glycerate  (cytosol)
   Genes: 331111.12.1071_33.peg or 331111.12.4357_34.peg or 331111.12.5189_33.peg
   Rhea 15904; KEGG R01518; MetaNetX MNXR102547

12. Fructose-Bisphosphatase, EC 3.1.3.11
   D-Fructose 1,6-bisphosphate + H2O -> D-Fructose 6-phosphate + phosphate  (cytosol)
   Genes: 331111.12.3538_10.peg or 331111.12.4679_10.peg or 331111.12.5001_8.peg
   MetaNetX MNXR99465

13. Glucose-6-Phosphate Isomerase, EC 5.3.1.9
   D-Glucose 6-phosphate <-> D-Fructose 6-phosphate  (cytosol)
   Genes: 331111.12.4781_27.peg
   MetaNetX MNXR102535

14. phosphoglucomutase, EC 5.4.2.2
   beta D-Glucose 1-phosphate <-> beta-D-glucose 6-phosphate  (cytosol)
   Genes: (WP_000775799.1 or ECE24377A_RS09205) or (ECE24377A_RS09205 or WP_000775799.1)
   MetaNetX MNXR6562

15. Phosphoglucomutase, EC 5.4.2.2, 5.4.2.5, 5.4.2.8
   D-Glucose 1-phosphate <-> D-Glucose 6-phosphate  (cytosol)
   Genes: (ECE24377A_RS05030 or WP_000974363.1) or (WP_000775799.1 or ECE24377A_RS09205)
   KEGG R08639; MetaNetX MNXR102548

16. Salicin 6 phosphate glucohydrolase, EC 3.2.1.86
   H2O + Salicin 6-phosphate -> 2-(Hydroxymethyl)phenol + beta-D-glucose 6-phosphate  (cytosol)
   Genes: ECE24377A_RS16640 or (ECE24377A_RS10235 or WP_001363803.1 or WP_000078722.1 or WP_000643226.1 or WP_000110316.1 or ECE24377A_RS17805 or ECE24377A_RS22655 or WP_000012618.1) or (WP_000012618.1 or ECE24377A_RS22655 or ECE24377A_RS17805 or WP_000110316.1 or WP_000643226.1 or WP_000078722.1 or WP_001363803.1 or ECE24377A_RS10235)
   MetaNetX MNXR54928

17. Arbutin 6-phosphate glucohydrolase, EC 3.2.1.86
   Arbutin 6-phosphate + H2O -> D-Glucose 6-phosphate + Hydroquinone  (cytosol)
   Genes: WP_000012618.1 or ECE24377A_RS22655 or ECE24377A_RS17805 or WP_000110316.1 or WP_000643226.1 or WP_000078722.1 or ECE24377A_RS10235 or WP_001363803.1
   MetaNetX MNXR80352

18. Arbutin 6-phosphate glucohydrolase, EC 3.2.1.86
   Arbutin 6-phosphate + H2O -> beta-D-glucose 6-phosphate + Hydroquinone  (cytosol)
   Genes: ECE24377A_RS16640 or (ECE24377A_RS17805 or ECE24377A_RS22655 or WP_000012618.1 or WP_000643226.1 or WP_000110316.1 or WP_000078722.1 or ECE24377A_RS10235 or WP_001363803.1) or (WP_000078722.1 or WP_001363803.1 or ECE24377A_RS10235 or ECE24377A_RS17805 or WP_000012618.1 or ECE24377A_RS22655 or WP_000643226.1 or WP_000110316.1)
   MetaNetX MNXR79708

19. alpha-D-Hexose 1-phosphate 1,6-phosphomutase
   alpha-D-Hexose 1-phosphate <-> alpha-D-Hexose 6-phosphate  (cytosol)
   Genes: ECE24377A_RS09205 or WP_000775799.1

20. alcohol dehydrogenase (ethanol), EC 1.1.1.1, 1.1.1.71
   Ethanol + NAD+ <-> Acetaldehyde + H+ + NADH  (cytosol)
   Genes: (WP_001443420.1 or ECE24377A_RS21940 or ECE24377A_RS09875 or ECE24377A_RS03325 or WP_001594701.1 or ECE24377A_RS08490 or ECE24377A_RS25575) or (WP_001443420.1 or ECE24377A_RS21940 or ECE24377A_RS09875 or ECE24377A_RS03325 or WP_001594701.1 or ECE24377A_RS08490 or ECE24377A_RS25575)
   Rhea 25293; KEGG R00754; MetaNetX MNXR95725

21. Aldehyde Dehydrogenase (Acetaldehyde, NAD), EC 1.2.1.3, 1.2.1.5
   Acetaldehyde + H2O + NAD+ -> Acetate + 2 H+ + NADH  (cytosol)
   Genes: WP_000115982.1 or WP_000183978.1 or WP_001075711.1 or WP_001065574.1 or WP_000153502.1
   Rhea 25297; KEGG R00710; MetaNetX MNXR95749

22. Acetyl Coenzyme A Synthetase, EC 6.2.1.1
   Acetate + ATP + CoA -> Acetyl-CoA + AMP + Diphosphate  (cytosol)
   Genes: WP_000078239.1 or ECE24377A_RS24560
   Rhea 23179; KEGG R00235; MetaNetX MNXR95413

23. pyruvate dehydrogenase (dihydrolipoamide) reversible, EC 2.3.1.12
   S-Acetyldihydrolipoamide + CoA <-> Acetyl-CoA + dihydrolipoamide  (cytosol)
   Genes: ECE24377A_RS02220
   MetaNetX MNXR55828

24. pyruvate dehydrogenase (dihydrolipoamide dehydrogenase), EC 1.8.1.4
   dihydrolipoamide + NAD+ -> H+ + lipoamide + NADH  (cytosol)
   Genes: ECE24377A_RS02225 or ECE24377A_RS02225 or ECE24377A_RS03190
   MetaNetX MNXR55548

25. aldehyde dehydrogenase D glyceraldehyde NAD
   D-Glyceraldehyde + H2O + NAD+ -> D-glycerate + 2 H+ + NADH  (cytosol)
   Genes: WP_001075711.1 or WP_000183978.1 or WP_001065574.1 or WP_000153502.1 or WP_000115982.1

26. 6-phospho-beta-glucosidase, EC 3.2.1.86
   6-Phospho-beta-D-glucosyl-(1,4)-D-glucose + H2O -> D-Glucose 6-phosphate + D-glucose  (cytosol)
   Genes: (WP_000078722.1 or WP_001363803.1 or ECE24377A_RS10235 or WP_000012618.1 or ECE24377A_RS22655 or ECE24377A_RS17805 or WP_000110316.1 or WP_000643226.1) or (ECE24377A_RS10235 or WP_001363803.1 or WP_000078722.1 or WP_000110316.1 or WP_000643226.1 or ECE24377A_RS22655 or WP_000012618.1 or ECE24377A_RS17805)
   MetaNetX MNXR93692

27. aldose 1-epimerase (glucose), reversible, EC 5.1.3.3
   beta D-glucose <-> D-glucose  (cytosol)
   Genes: (ECE24377A_RS05370 or WP_001330865.1) or ECE24377A_RS05385
   MetaNetX MNXR93728

28. Hexokinase (D-Glucose:ATP), EC 2.7.1.1, 2.7.1.2
   ATP + D-glucose -> ADP + D-Glucose 6-phosphate + H+  (cytosol)
   Genes: ECE24377A_RS14975 or WP_000170346.1
   Rhea 17828; KEGG R00299; MetaNetX MNXR100612

29. Enolase, EC 4.2.1.11
   D-Glycerate 2-phosphate <-> H2O + Phosphoenolpyruvate  (cytosol)
   Genes: 331111.12.3363_3.peg
   Rhea 10167; KEGG R00658; MetaNetX MNXR97932

30. Pyruvate Kinase, EC 2.7.1.40
   ADP + H+ + Phosphoenolpyruvate -> ATP + Pyruvate  (cytosol)
   Genes: 331111.12.2173_36.peg or 331111.12.2362_36.peg
   Rhea 18160; KEGG R00200; MetaNetX MNXR103371

31. L-Lactate Dehydrogenase, EC 1.1.1.27
   L-lactate + NAD+ <-> H+ + NADH + Pyruvate  (cytosol)
   Genes: ECE24377A_RS22045 or ECE24377A_RS22045
   Rhea 23447; KEGG R00703; MetaNetX MNXR101040

32. phosphoenolpyruvate synthase, EC 2.7.9.2
   ATP + H2O + Pyruvate -> AMP + 2 H+ + Phosphoenolpyruvate + phosphate  (cytosol)
   Genes: WP_000069394.1 or ECE24377A_RS11140
   MetaNetX MNXR4414

33. fructose-1-phosphate kinase, EC 2.7.1.56
   ATP + D-Fructose 1-phosphate -> ADP + D-Fructose 1,6-bisphosphate + H+  (cytosol)
   Genes: (unknown gene and (WP_000091269.1 or ECE24377A_RS13965)) or (WP_000053415.1 or ECE24377A_RS05375)
   MetaNetX MNXR2301

34. Glucose-1-phosphatase, irreversible
   D-Glucose 1-phosphate + H2O -> D-glucose + phosphate  (cytosol)
   Genes: ECE24377A_RS07090

35. glucose-1-phosphate adenylyltransferase, EC 2.7.7.27
   ATP + D-Glucose 1-phosphate + H+ -> ADP alpha-D-glucoside(2-) + Diphosphate  (cytosol)
   Genes: (WP_000253975.1 or ECE24377A_RS21075) and unknown gene
   MetaNetX MNXR33815

36. ATPD-glucose 6-phosphotransferase, EC 2.7.1.1
   ATP + beta D-glucose -> ADP + beta-D-glucose 6-phosphate + H+  (cytosol)
   Genes: WP_000170346.1 or ECE24377A_RS14975
   MetaNetX MNXR5673

37. 3-Phospho-D-erythronate hydro-lyase
   3-Phospho-D-erythronate <-> H2O + Phosphoenol-4-deoxy-3-tetrulosonate  (cytosol)
   Genes: ECE24377A_RS14410 or WP_001255609.1

38. Phosphofructokinase, EC 2.7.1.11
   ATP + D-Tagatose 6-phosphate -> ADP + H+ + D-Tagatose 1,6-biphosphate  (cytosol)
   Genes: (unknown gene and (WP_000091269.1 or ECE24377A_RS13965)) or ECE24377A_RS23705 or (ECE24377A_RS05375 or WP_000053415.1)
   MetaNetX MNXR4173

Genes: WP_000078722.1, ECE24377A_RS10235, WP_001363803.1, ECE24377A_RS22655, WP_000012618.1, ECE24377A_RS17805, WP_000110316.1, WP_000643226.1, ECE24377A_RS16640, WP_000078239.1, ECE24377A_RS24560, ECE24377A_RS06915, ECE24377A_RS09205, WP_000775799.1, WP_001443420.1, ECE24377A_RS21940, ECE24377A_RS09875, ECE24377A_RS03325, WP_001594701.1, ECE24377A_RS08490, ECE24377A_RS25575, WP_000115982.1, WP_000183978.1, WP_001075711.1, WP_001065574.1, WP_000153502.1, ECE24377A_RS13325, 331111.12.3363_3.peg, 331111.12.2666_4.peg, 331111.12.3527_5.peg, 331111.12.3538_10.peg, 331111.12.4679_10.peg, 331111.12.5001_8.peg, WP_000091269.1, ECE24377A_RS13965, WP_000053415.1, ECE24377A_RS05375, ECE24377A_RS07090, ECE24377A_RS24315, WP_000790009.1, ECE24377A_RS05370, WP_001330865.1, ECE24377A_RS05385, 331111.12.1882_11.peg, WP_000253975.1, ECE24377A_RS21075, ECE24377A_RS14975, WP_000170346.1, ECE24377A_RS22045, ECE24377A_RS02220, ECE24377A_RS02225, ECE24377A_RS03190, ECE24377A_RS14410, WP_001255609.1, 331111.12.2221_23.peg, 331111.12.4669_22.peg, ECE24377A_RS23705, 331111.12.4781_27.peg, 331111.12.3528_30.peg, 331111.12.1071_33.peg, 331111.12.4357_34.peg, 331111.12.5189_33.peg, ECE24377A_RS05030, WP_000974363.1, WP_000069394.1, ECE24377A_RS11140, 331111.12.2173_36.peg, 331111.12.2362_36.peg, 331111.12.4673_45.peg

Subsystem: Glycolysis/gluconeogenesis